SR_LR (itsamit/BovineGut): Atrazine degradation
Organism: an organism or community that the file does not name
8 reactions and 6 genes.
The model file names no subsystems; reactions are grouped by the subsystem or pathway that their identifiers have in BiGG, VMH, KEGG or MetaCyc, so a group may be only a fragment of its pathway.

reaction | equation | compartment | EC | gene rule | PMID
rxn04779 | Cyromazine + H2O + H+ <=> N-Cyclopropylammeline + NH3 | c0sr | 3.5.4.- | fig|6666666.1104745.peg.2160 | -
rxn04780 | H2O + H+ + N-Cyclopropylammeline <=> NH3 + N-Cyclopropylammelide | c0sr | 3.5.4.- | fig|6666666.1104745.peg.2160 | -
rxn04781 | N-Cyclopropylammelide + H2O + H+ <=> Cyanuric acid + Cyclopropylamine | c0sr | 3.5.4.- | fig|6666666.1104745.peg.2160 | -
biuret amidohydrolase | H2O + Biuret <=> Allophanate + NH3 | c0sr | 3.5.1.84 | fig|6666666.1104745.peg.1911 or fig|6666666.1104745.peg.2442 | -
rxn04779 | Cyromazine + H2O + H+ <=> N-Cyclopropylammeline + NH3 | c0lr | 3.5.4.- | fig|6666666.1104740.peg.1816 | -
rxn04780 | H2O + H+ + N-Cyclopropylammeline <=> NH3 + N-Cyclopropylammelide | c0lr | 3.5.4.- | fig|6666666.1104740.peg.1816 | -
rxn04781 | N-Cyclopropylammelide + H2O + H+ <=> Cyanuric acid + Cyclopropylamine | c0lr | 3.5.4.- | fig|6666666.1104740.peg.1816 | -
biuret amidohydrolase | H2O + Biuret <=> Allophanate + NH3 | c0lr | 3.5.1.84 | fig|6666666.1104740.peg.1829 or fig|6666666.1104740.peg.1867 | -

Genes: fig|6666666.1104745.peg.2160, fig|6666666.1104745.peg.1911, fig|6666666.1104745.peg.2442, fig|6666666.1104740.peg.1816, fig|6666666.1104740.peg.1829, fig|6666666.1104740.peg.1867